# Metabolic pathways - Streptomyces fodineus (part 1 of 9)
KEGG pathway spun01100
Organism: Streptomyces fodineus (Prokaryotes > Bacteria > Actinomycetota > Streptomyces)
Derived from the reference map by orthology, which does not show that the pathway is active here.
Class: Pathway map

## beta-Oxidation (module M00087, complete in this genome)
1. Palmitoyl-CoA <=> trans-Hexadec-2-enoyl-CoA. Palmitoyl-CoA + FAD <=> trans-Hexadec-2-enoyl-CoA + FADH2 (R01279, EC 1.3.3.6, 1.3.8.7, 1.3.8.8). Catalysed by acyl-CoA oxidase: BFF78_07515; acyl-CoA dehydrogenase: BFF78_11510, BFF78_33025, BFF78_38035, BFF78_40865; long-chain-acyl-CoA dehydrogenase: BFF78_26620.
2. trans-Hexadec-2-enoyl-CoA <=> (S)-3-Hydroxyhexadecanoyl-CoA. (S)-3-Hydroxyhexadecanoyl-CoA <=> trans-Hexadec-2-enoyl-CoA + H2O (R04738, EC 4.2.1.17). Catalysed by enoyl-CoA hydratase: BFF78_13815; 3-hydroxyacyl-CoA dehydrogenase / enoyl-CoA hydratase / 3-hydroxybutyryl-CoA epimerase: BFF78_06570.
3. (S)-3-Hydroxyhexadecanoyl-CoA <=> 3-Oxopalmitoyl-CoA. (S)-3-Hydroxyhexadecanoyl-CoA + NAD+ <=> 3-Oxopalmitoyl-CoA + NADH + H+ (R04737, EC 1.1.1.35). Catalysed by 3-hydroxyacyl-CoA dehydrogenase / enoyl-CoA hydratase / 3-hydroxybutyryl-CoA epimerase: BFF78_06570.
4. 3-Oxopalmitoyl-CoA <=> Tetradecanoyl-CoA + Acetyl-CoA. Tetradecanoyl-CoA + Acetyl-CoA <=> CoA + 3-Oxopalmitoyl-CoA (R03991, EC 2.3.1.16). Catalysed by acetyl-CoA acyltransferase: BFF78_01835, BFF78_29370, BFF78_38000, BFF78_11000, BFF78_29555, BFF78_35035.
5. Tetradecanoyl-CoA <=> trans-Tetradec-2-enoyl-CoA. Tetradecanoyl-CoA + FAD <=> trans-Tetradec-2-enoyl-CoA + FADH2 (R03990, EC 1.3.3.6, 1.3.8.7, 1.3.8.8). Catalysed by acyl-CoA oxidase: BFF78_07515; acyl-CoA dehydrogenase: BFF78_11510, BFF78_33025, BFF78_38035, BFF78_40865; long-chain-acyl-CoA dehydrogenase: BFF78_26620.
6. trans-Tetradec-2-enoyl-CoA <=> (S)-3-Hydroxytetradecanoyl-CoA. (S)-3-Hydroxytetradecanoyl-CoA <=> trans-Tetradec-2-enoyl-CoA + H2O (R04740, EC 4.2.1.17). Catalysed by enoyl-CoA hydratase: BFF78_13815; 3-hydroxyacyl-CoA dehydrogenase / enoyl-CoA hydratase / 3-hydroxybutyryl-CoA epimerase: BFF78_06570.
7. (S)-3-Hydroxytetradecanoyl-CoA <=> 3-Oxotetradecanoyl-CoA. (S)-3-Hydroxytetradecanoyl-CoA + NAD+ <=> 3-Oxotetradecanoyl-CoA + NADH (R04739, EC 1.1.1.35). Catalysed by 3-hydroxyacyl-CoA dehydrogenase / enoyl-CoA hydratase / 3-hydroxybutyryl-CoA epimerase: BFF78_06570.
8. 3-Oxotetradecanoyl-CoA <=> Lauroyl-CoA + Acetyl-CoA. Lauroyl-CoA + Acetyl-CoA <=> CoA + 3-Oxotetradecanoyl-CoA (R03858, EC 2.3.1.16). Catalysed by acetyl-CoA acyltransferase: BFF78_01835, BFF78_29370, BFF78_38000, BFF78_11000, BFF78_29555, BFF78_35035.
9. Lauroyl-CoA <=> 2-trans-Dodecenoyl-CoA. Lauroyl-CoA + FAD <=> 2-trans-Dodecenoyl-CoA + FADH2 (R03857, EC 1.3.3.6, 1.3.8.7, 1.3.8.8). Catalysed by acyl-CoA oxidase: BFF78_07515; acyl-CoA dehydrogenase: BFF78_11510, BFF78_33025, BFF78_38035, BFF78_40865; long-chain-acyl-CoA dehydrogenase: BFF78_26620.
10. 2-trans-Dodecenoyl-CoA <=> (S)-3-Hydroxydodecanoyl-CoA. (S)-3-Hydroxydodecanoyl-CoA <=> 2-trans-Dodecenoyl-CoA + H2O (R04170, EC 4.2.1.17). Catalysed by enoyl-CoA hydratase: BFF78_13815; 3-hydroxyacyl-CoA dehydrogenase / enoyl-CoA hydratase / 3-hydroxybutyryl-CoA epimerase: BFF78_06570.
11. (S)-3-Hydroxydodecanoyl-CoA <=> 3-Oxododecanoyl-CoA. (S)-3-Hydroxydodecanoyl-CoA + NAD+ <=> 3-Oxododecanoyl-CoA + NADH + H+ (R04741, EC 1.1.1.35). Catalysed by 3-hydroxyacyl-CoA dehydrogenase / enoyl-CoA hydratase / 3-hydroxybutyryl-CoA epimerase: BFF78_06570.
12. 3-Oxododecanoyl-CoA <=> Decanoyl-CoA + Acetyl-CoA. Decanoyl-CoA + Acetyl-CoA <=> CoA + 3-Oxododecanoyl-CoA (R04742, EC 2.3.1.16). Catalysed by acetyl-CoA acyltransferase: BFF78_01835, BFF78_29370, BFF78_38000, BFF78_11000, BFF78_29555, BFF78_35035.
13. Decanoyl-CoA <=> trans-Dec-2-enoyl-CoA. Decanoyl-CoA + FAD <=> trans-Dec-2-enoyl-CoA + FADH2 (R04754, EC 1.3.3.6, 1.3.8.7, 1.3.8.8). Catalysed by acyl-CoA oxidase: BFF78_07515; acyl-CoA dehydrogenase: BFF78_11510, BFF78_33025, BFF78_38035, BFF78_40865; long-chain-acyl-CoA dehydrogenase: BFF78_26620.
14. trans-Dec-2-enoyl-CoA <=> (S)-Hydroxydecanoyl-CoA. (S)-Hydroxydecanoyl-CoA <=> trans-Dec-2-enoyl-CoA + H2O (R04744, EC 4.2.1.17). Catalysed by enoyl-CoA hydratase: BFF78_13815; 3-hydroxyacyl-CoA dehydrogenase / enoyl-CoA hydratase / 3-hydroxybutyryl-CoA epimerase: BFF78_06570.
15. (S)-Hydroxydecanoyl-CoA <=> 3-Oxodecanoyl-CoA. Reaction R04743. No gene is listed for this step.
16. 3-Oxodecanoyl-CoA <=> Octanoyl-CoA + Acetyl-CoA. Octanoyl-CoA + Acetyl-CoA <=> CoA + 3-Oxodecanoyl-CoA (R03778, EC 2.3.1.16). Catalysed by acetyl-CoA acyltransferase: BFF78_01835, BFF78_29370, BFF78_38000, BFF78_11000, BFF78_29555, BFF78_35035.
17. Octanoyl-CoA <=> trans-Oct-2-enoyl-CoA. Octanoyl-CoA + FAD <=> trans-Oct-2-enoyl-CoA + FADH2 (R03777, EC 1.3.3.6, 1.3.8.7, 1.3.8.8). Catalysed by acyl-CoA oxidase: BFF78_07515; acyl-CoA dehydrogenase: BFF78_11510, BFF78_33025, BFF78_38035, BFF78_40865; long-chain-acyl-CoA dehydrogenase: BFF78_26620.
18. trans-Oct-2-enoyl-CoA <=> (S)-3-Hydroxyoctanoyl-CoA. (S)-3-Hydroxyoctanoyl-CoA <=> trans-Oct-2-enoyl-CoA + H2O (R04746, EC 4.2.1.17). Catalysed by enoyl-CoA hydratase: BFF78_13815; 3-hydroxyacyl-CoA dehydrogenase / enoyl-CoA hydratase / 3-hydroxybutyryl-CoA epimerase: BFF78_06570.
19. (S)-3-Hydroxyoctanoyl-CoA <=> 3-Oxooctanoyl-CoA. (S)-3-Hydroxyoctanoyl-CoA + NAD+ <=> 3-Oxooctanoyl-CoA + NADH + H+ (R04745, EC 1.1.1.35). Catalysed by 3-hydroxyacyl-CoA dehydrogenase / enoyl-CoA hydratase / 3-hydroxybutyryl-CoA epimerase: BFF78_06570.
20. 3-Oxooctanoyl-CoA <=> Hexanoyl-CoA + Acetyl-CoA. Hexanoyl-CoA + Acetyl-CoA <=> CoA + 3-Oxooctanoyl-CoA (R04747, EC 2.3.1.16). Catalysed by acetyl-CoA acyltransferase: BFF78_01835, BFF78_29370, BFF78_38000, BFF78_11000, BFF78_29555, BFF78_35035.
21. Hexanoyl-CoA <=> trans-Hex-2-enoyl-CoA. Hexanoyl-CoA + FAD <=> trans-Hex-2-enoyl-CoA + FADH2 (R04751, EC 1.3.3.6, 1.3.8.7, 1.3.8.8). Catalysed by acyl-CoA oxidase: BFF78_07515; acyl-CoA dehydrogenase: BFF78_11510, BFF78_33025, BFF78_38035, BFF78_40865; long-chain-acyl-CoA dehydrogenase: BFF78_26620.
22. trans-Hex-2-enoyl-CoA <=> (S)-Hydroxyhexanoyl-CoA. (S)-Hydroxyhexanoyl-CoA <=> trans-Hex-2-enoyl-CoA + H2O (R04749, EC 4.2.1.17). Catalysed by enoyl-CoA hydratase: BFF78_13815; 3-hydroxyacyl-CoA dehydrogenase / enoyl-CoA hydratase / 3-hydroxybutyryl-CoA epimerase: BFF78_06570.
23. (S)-Hydroxyhexanoyl-CoA <=> 3-Oxohexanoyl-CoA. (S)-Hydroxyhexanoyl-CoA + NAD+ <=> 3-Oxohexanoyl-CoA + NADH + H+ (R04748, EC 1.1.1.35). Catalysed by 3-hydroxyacyl-CoA dehydrogenase / enoyl-CoA hydratase / 3-hydroxybutyryl-CoA epimerase: BFF78_06570.
24. 3-Oxohexanoyl-CoA <=> Butanoyl-CoA + Acetyl-CoA. Acetyl-CoA + Butanoyl-CoA <=> CoA + 3-Oxohexanoyl-CoA (R01177, EC 2.3.1.16, 2.3.1.9). Catalysed by acetyl-CoA C-acetyltransferase: BFF78_01835, BFF78_06575, BFF78_14125, BFF78_24930, BFF78_29370, BFF78_38000, BFF78_38710; acetyl-CoA acyltransferase: BFF78_01835, BFF78_29370, BFF78_38000, BFF78_11000, BFF78_29555, BFF78_35035.
25. Butanoyl-CoA <=> Crotonoyl-CoA. Butanoyl-CoA + FAD <=> FADH2 + Crotonoyl-CoA (R01175, EC 1.3.3.6, 1.3.8.7). Catalysed by acyl-CoA oxidase: BFF78_07515; acyl-CoA dehydrogenase: BFF78_11510, BFF78_33025, BFF78_38035, BFF78_40865.
26. Crotonoyl-CoA <=> (S)-3-Hydroxybutanoyl-CoA. (S)-3-Hydroxybutanoyl-CoA <=> Crotonoyl-CoA + H2O (R03026, EC 4.2.1.17). Catalysed by enoyl-CoA hydratase: BFF78_13815; 3-hydroxyacyl-CoA dehydrogenase / enoyl-CoA hydratase / 3-hydroxybutyryl-CoA epimerase: BFF78_06570.
27. (S)-3-Hydroxybutanoyl-CoA <=> Acetoacetyl-CoA. (S)-3-Hydroxybutanoyl-CoA + NAD+ <=> Acetoacetyl-CoA + NADH + H+ (R01975, EC 1.1.1.35). Catalysed by 3-hydroxyacyl-CoA dehydrogenase / enoyl-CoA hydratase / 3-hydroxybutyryl-CoA epimerase: BFF78_06570.
28. Acetoacetyl-CoA <=> Acetyl-CoA. 2 Acetyl-CoA <=> CoA + Acetoacetyl-CoA (R00238, EC 2.3.1.16, 2.3.1.9). Catalysed by acetyl-CoA C-acetyltransferase: BFF78_01835, BFF78_06575, BFF78_14125, BFF78_24930, BFF78_29370, BFF78_38000, BFF78_38710; acetyl-CoA acyltransferase: BFF78_01835, BFF78_29370, BFF78_38000, BFF78_11000, BFF78_29555, BFF78_35035.

## Citrate cycle (TCA cycle, Krebs cycle) (module M00009, complete in this genome)
1. Acetyl-CoA + Oxaloacetate <=> Citrate. Citrate + CoA <=> Acetyl-CoA + H2O + Oxaloacetate (R00351, EC 2.3.3.1). Catalysed by citrate synthase: BFF78_11970, BFF78_11975, BFF78_23745, BFF78_26800.
2. Citrate <=> Isocitrate. Citrate <=> cis-Aconitate + H2O (R01325, EC 4.2.1.3). Catalysed by aconitate hydratase A / 2-methylisocitrate dehydratase: BFF78_11105. Then: Isocitrate <=> cis-Aconitate + H2O (R01900, EC 4.2.1.3). Catalysed by aconitate hydratase A / 2-methylisocitrate dehydratase: BFF78_11105. Alternatively: Citrate <=> Isocitrate (R01324, EC 4.2.1.3). Catalysed by aconitate hydratase A / 2-methylisocitrate dehydratase: BFF78_11105.
3. Isocitrate <=> 2-Oxoglutarate. Isocitrate + NADP+ <=> Oxalosuccinate + NADPH + H+ (R01899, EC 1.1.1.42). Catalysed by isocitrate dehydrogenase: BFF78_05835. Then: Oxalosuccinate <=> 2-Oxoglutarate + CO2 (R00268, EC 1.1.1.42). Catalysed by isocitrate dehydrogenase: BFF78_05835. Alternatively: Isocitrate + NADP+ <=> 2-Oxoglutarate + CO2 + NADPH + H+ (R00267, EC 1.1.1.42). Catalysed by isocitrate dehydrogenase: BFF78_05835.
4. 2-Oxoglutarate + Enzyme N6-(lipoyl)lysine => [Dihydrolipoyllysine-residue succinyltransferase] S-succinyldihydrolipoyllysine. 2-Oxoglutarate + Thiamin diphosphate <=> 3-Carboxy-1-hydroxypropyl-ThPP + CO2 (R00621, EC 1.2.4.2). Catalysed by multifunctional 2-oxoglutarate metabolism enzyme: kgd (BFF78_14560). Then: 3-Carboxy-1-hydroxypropyl-ThPP + Enzyme N6-(lipoyl)lysine <=> [Dihydrolipoyllysine-residue succinyltransferase] S-succinyldihydrolipoyllysine + Thiamin diphosphate (R03316, EC 1.2.4.2). Catalysed by multifunctional 2-oxoglutarate metabolism enzyme: kgd. Alternatively: 2-Oxoglutarate + Enzyme N6-(lipoyl)lysine <=> [Dihydrolipoyllysine-residue succinyltransferase] S-succinyldihydrolipoyllysine + CO2 (R01700, EC 1.2.4.2). Catalysed by multifunctional 2-oxoglutarate metabolism enzyme: kgd.
5. [Dihydrolipoyllysine-residue succinyltransferase] S-succinyldihydrolipoyllysine => Succinyl-CoA + Enzyme N6-(dihydrolipoyl)lysine. Succinyl-CoA + Enzyme N6-(dihydrolipoyl)lysine <=> CoA + [Dihydrolipoyllysine-residue succinyltransferase] S-succinyldihydrolipoyllysine (R02570, EC 2.3.1.61). Catalysed by multifunctional 2-oxoglutarate metabolism enzyme: kgd.
6. Enzyme N6-(dihydrolipoyl)lysine <=> Enzyme N6-(lipoyl)lysine. Enzyme N6-(dihydrolipoyl)lysine + NAD+ <=> Enzyme N6-(lipoyl)lysine + NADH + H+ (R07618, EC 1.8.1.4). Catalysed by dihydrolipoyl dehydrogenase: BFF78_05590, BFF78_10655, BFF78_30280.
  Alternative to steps 4-5: 2-Oxoglutarate <=> Succinyl-CoA. 2 Reduced ferredoxin + Succinyl-CoA + CO2 + 2 H+ <=> 2 Oxidized ferredoxin + 2-Oxoglutarate + CoA (R01197, EC 1.2.7.11, 1.2.7.3). Catalysed by 2-oxoglutarate/2-oxoacid ferredoxin oxidoreductase subunit alpha: BFF78_17885; 2-oxoglutarate/2-oxoacid ferredoxin oxidoreductase subunit beta: BFF78_17890.
7. Succinyl-CoA <=> Succinate. ATP + Succinate + CoA <=> ADP + Orthophosphate + Succinyl-CoA (R00405, EC 6.2.1.5). Catalysed by succinyl-CoA synthetase alpha subunit: BFF78_16955; succinyl-CoA synthetase beta subunit: BFF78_16960.
8. Succinate <=> Fumarate. Quinone + Succinate <=> Hydroquinone + Fumarate (R02164, EC 1.3.5.1). Catalysed by succinate dehydrogenase flavoprotein subunit: sdhA (BFF78_04815), BFF78_15535, BFF78_16710; succinate dehydrogenase iron-sulfur subunit: BFF78_04810, BFF78_15540, BFF78_16715; succinate dehydrogenase cytochrome b subunit: BFF78_04820, BFF78_16700; succinate dehydrogenase membrane anchor subunit: BFF78_16705.
9. Fumarate <=> (S)-Malate. (S)-Malate <=> Fumarate + H2O (R01082, EC 4.2.1.2). Catalysed by fumarate hydratase, class I: BFF78_15865; fumarate hydratase, class II: BFF78_04730, aspA (BFF78_15870).
10. (S)-Malate <=> Oxaloacetate. (S)-Malate + NAD+ <=> Oxaloacetate + NADH + H+ (R00342, EC 1.1.1.37). Catalysed by malate dehydrogenase: BFF78_16855.

## Pentose phosphate pathway (Pentose phosphate cycle) (module M00004, complete in this genome)
1. beta-D-Glucose 6-phosphate <=> D-Glucono-1,5-lactone 6-phosphate. beta-D-Glucose 6-phosphate + NADP+ <=> D-Glucono-1,5-lactone 6-phosphate + NADPH + H+ (R02736, EC 1.1.1.363, 1.1.1.49). Catalysed by glucose-6-phosphate 1-dehydrogenase: BFF78_06895, BFF78_31630. Alternatively: beta-D-Glucose 6-phosphate + NAD+ <=> D-Glucono-1,5-lactone 6-phosphate + NADH + H+ (R10907, EC 1.1.1.363). Catalysed by glucose-6-phosphate 1-dehydrogenase: BFF78_06895, BFF78_31630.
2. D-Glucono-1,5-lactone 6-phosphate <=> 6-Phospho-D-gluconate. D-Glucono-1,5-lactone 6-phosphate + H2O <=> 6-Phospho-D-gluconate (R02035, EC 3.1.1.31). Catalysed by 6-phosphogluconolactonase: BFF78_31620; 6-phosphogluconolactonase: BFF78_04130.
3. 6-Phospho-D-gluconate <=> D-Ribulose 5-phosphate. 6-Phospho-D-gluconate + NADP+ <=> D-Ribulose 5-phosphate + CO2 + NADPH + H+ (R01528, EC 1.1.1.44). Catalysed by 6-phosphogluconate dehydrogenase: BFF78_05095, BFF78_06910, BFF78_21220. Alternatively: 6-Phospho-D-gluconate + NAD+ <=> D-Ribulose 5-phosphate + CO2 + NADH + H+ (R10221, EC 1.1.1.343). Catalysed by 6-phosphogluconate dehydrogenase: BFF78_05095, BFF78_06910, BFF78_21220.
4. D-Ribulose 5-phosphate <=> D-Xylulose 5-phosphate (R01529, EC 5.1.3.1). Catalysed by ribulose-phosphate 3-epimerase: BFF78_34240.
5. From the product of step 3: D-Ribulose 5-phosphate <=> D-Ribose 5-phosphate. D-Ribose 5-phosphate <=> D-Ribulose 5-phosphate (R01056, EC 5.3.1.6). Catalysed by ribose 5-phosphate isomerase B: BFF78_27750, BFF78_38525.
6. D-Ribose 5-phosphate + D-Xylulose 5-phosphate <=> Sedoheptulose 7-phosphate + D-Glyceraldehyde 3-phosphate. Sedoheptulose 7-phosphate + D-Glyceraldehyde 3-phosphate <=> D-Ribose 5-phosphate + D-Xylulose 5-phosphate (R01641, EC 2.2.1.1). Catalysed by transketolase: BFF78_06195, BFF78_06885, BFF78_08925, BFF78_31640.
7. Sedoheptulose 7-phosphate + D-Glyceraldehyde 3-phosphate <=> D-Erythrose 4-phosphate + D-Fructose 6-phosphate (R08575, EC 2.2.1.2). Catalysed by transaldolase: BFF78_06890, BFF78_31635.
8. D-Erythrose 4-phosphate + D-Xylulose 5-phosphate <=> D-Fructose 6-phosphate + D-Glyceraldehyde 3-phosphate. D-Fructose 6-phosphate + D-Glyceraldehyde 3-phosphate <=> D-Erythrose 4-phosphate + D-Xylulose 5-phosphate (R01067, EC 2.2.1.1). Catalysed by transketolase: BFF78_06195, BFF78_06885, BFF78_08925, BFF78_31640.
9. D-Fructose 6-phosphate <=> alpha-D-Glucose 6-phosphate. alpha-D-Glucose 6-phosphate <=> D-Fructose 6-phosphate (R13199, EC 5.3.1.9). Catalysed by glucose-6-phosphate isomerase: BFF78_06905, BFF78_31565.
10. alpha-D-Glucose 6-phosphate <=> beta-D-Glucose 6-phosphate (R02739, EC 5.3.1.9). Catalysed by glucose-6-phosphate isomerase: BFF78_06905, BFF78_31565.

## Valine/isoleucine biosynthesis, pyruvate => valine / 2-oxobutanoate => isoleucine (module M00019, complete in this genome)
1. Pyruvate <=> (S)-2-Acetolactate. (S)-2-Acetolactate + CO2 <=> 2 Pyruvate (R00226, EC 2.2.1.6). Catalysed by acetolactate synthase I/II/III large subunit: BFF78_01575, BFF78_05430, BFF78_13530, BFF78_26655; acetolactate synthase I/III small subunit: BFF78_13525.
2. (S)-2-Acetolactate <=> 3-Hydroxy-3-methyl-2-oxobutanoic acid (R05071, EC 1.1.1.86). Catalysed by ketol-acid reductoisomerase: BFF78_13520.
3. 3-Hydroxy-3-methyl-2-oxobutanoic acid => (R)-2,3-Dihydroxy-3-methylbutanoate. (R)-2,3-Dihydroxy-3-methylbutanoate + NADP+ <=> 3-Hydroxy-3-methyl-2-oxobutanoic acid + NADPH + H+ (R04440, EC 1.1.1.86). Catalysed by ketol-acid reductoisomerase: BFF78_13520.
  Alternative to steps 2-3: (S)-2-Acetolactate => (R)-2,3-Dihydroxy-3-methylbutanoate. (R)-2,3-Dihydroxy-3-methylbutanoate + NADP+ <=> (S)-2-Acetolactate + NADPH + H+ (R04439, EC 1.1.1.86). Catalysed by ketol-acid reductoisomerase: BFF78_13520.
4. (R)-2,3-Dihydroxy-3-methylbutanoate <=> 3-Methyl-2-oxobutanoic acid. (R)-2,3-Dihydroxy-3-methylbutanoate <=> 3-Methyl-2-oxobutanoic acid + H2O (R04441, EC 4.2.1.9). Catalysed by dihydroxy-acid dehydratase: BFF78_18880.
5. 3-Methyl-2-oxobutanoic acid <=> L-Valine. L-Valine + 2-Oxoglutarate <=> 3-Methyl-2-oxobutanoic acid + L-Glutamate (R01214, EC 2.6.1.42). Catalysed by branched-chain amino acid aminotransferase: BFF78_13475, BFF78_33855.
6. New starting compound: 2-Oxobutanoate <=> (S)-2-Aceto-2-hydroxybutanoate. Pyruvate + 2-Oxobutanoate <=> (S)-2-Aceto-2-hydroxybutanoate + CO2 (R08648, EC 2.2.1.6). Catalysed by acetolactate synthase I/II/III large subunit: BFF78_01575, BFF78_05430, BFF78_13530, BFF78_26655; acetolactate synthase I/III small subunit: BFF78_13525.
7. (S)-2-Aceto-2-hydroxybutanoate <=> (R)-3-Hydroxy-3-methyl-2-oxopentanoate (R05069, EC 1.1.1.86). Catalysed by ketol-acid reductoisomerase: BFF78_13520.
8. (R)-3-Hydroxy-3-methyl-2-oxopentanoate => (R)-2,3-Dihydroxy-3-methylpentanoate. (R)-2,3-Dihydroxy-3-methylpentanoate + NADP+ <=> (R)-3-Hydroxy-3-methyl-2-oxopentanoate + NADPH + H+ (R05068, EC 1.1.1.86). Catalysed by ketol-acid reductoisomerase: BFF78_13520.
9. (R)-2,3-Dihydroxy-3-methylpentanoate <=> (S)-3-Methyl-2-oxopentanoic acid. (R)-2,3-Dihydroxy-3-methylpentanoate <=> (S)-3-Methyl-2-oxopentanoic acid + H2O (R05070, EC 4.2.1.9). Catalysed by dihydroxy-acid dehydratase: BFF78_18880.
10. (S)-3-Methyl-2-oxopentanoic acid <=> L-Isoleucine. L-Isoleucine + 2-Oxoglutarate <=> (S)-3-Methyl-2-oxopentanoic acid + L-Glutamate (R02199, EC 2.6.1.42). Catalysed by branched-chain amino acid aminotransferase: BFF78_13475, BFF78_33855.

## De novo purine biosynthesis, PRPP + glutamine => IMP (module M00048, complete in this genome)
1. 5-Phospho-alpha-D-ribose 1-diphosphate + L-Glutamine <=> 5-Phosphoribosylamine. 5-Phosphoribosylamine + Diphosphate + L-Glutamate <=> L-Glutamine + 5-Phospho-alpha-D-ribose 1-diphosphate + H2O (R01072, EC 2.4.2.14). Catalysed by amidophosphoribosyltransferase: BFF78_22330.
2. 5-Phosphoribosylamine <=> 5'-Phosphoribosylglycinamide. ATP + 5-Phosphoribosylamine + Glycine <=> ADP + Orthophosphate + 5'-Phosphoribosylglycinamide (R04144, EC 6.3.4.13). Catalysed by phosphoribosylamine---glycine ligase: BFF78_22245.
3. 5'-Phosphoribosylglycinamide <=> 5'-Phosphoribosyl-N-formylglycinamide. 10-Formyltetrahydrofolate + 5'-Phosphoribosylglycinamide <=> Tetrahydrofolate + 5'-Phosphoribosyl-N-formylglycinamide (R04325, EC 2.1.2.2). Catalysed by phosphoribosylglycinamide formyltransferase 1: BFF78_16925.
4. 5'-Phosphoribosyl-N-formylglycinamide <=> 2-(Formamido)-N1-(5'-phosphoribosyl)acetamidine. ATP + 5'-Phosphoribosyl-N-formylglycinamide + L-Glutamine + H2O <=> ADP + Orthophosphate + 2-(Formamido)-N1-(5'-phosphoribosyl)acetamidine + L-Glutamate (R04463, EC 6.3.5.3). Catalysed by phosphoribosylformylglycinamidine synthase subunit PurS: BFF78_22305; phosphoribosylformylglycinamidine synthase subunit PurQ / glutaminase: BFF78_22310; phosphoribosylformylglycinamidine synthase subunit PurL: BFF78_22315.
5. 2-(Formamido)-N1-(5'-phosphoribosyl)acetamidine <=> Aminoimidazole ribotide. ATP + 2-(Formamido)-N1-(5'-phosphoribosyl)acetamidine <=> ADP + Orthophosphate + Aminoimidazole ribotide (R04208, EC 6.3.3.1). Catalysed by phosphoribosylformylglycinamidine cyclo-ligase: BFF78_22335.
6. Aminoimidazole ribotide <=> 5-Carboxyamino-1-(5-phospho-D-ribosyl)imidazole. ATP + Aminoimidazole ribotide + HCO3- <=> ADP + Orthophosphate + 5-Carboxyamino-1-(5-phospho-D-ribosyl)imidazole (R07404, EC 6.3.4.18). Catalysed by 5-(carboxyamino)imidazole ribonucleotide synthase: BFF78_25075.
7. 5-Carboxyamino-1-(5-phospho-D-ribosyl)imidazole <=> 1-(5-Phospho-D-ribosyl)-5-amino-4-imidazolecarboxylate (R07405, EC 5.4.99.18). Catalysed by 5-(carboxyamino)imidazole ribonucleotide mutase: BFF78_25080.
8. 1-(5-Phospho-D-ribosyl)-5-amino-4-imidazolecarboxylate <=> 1-(5'-Phosphoribosyl)-5-amino-4-(N-succinocarboxamide)-imidazole. ATP + 1-(5-Phospho-D-ribosyl)-5-amino-4-imidazolecarboxylate + L-Aspartate <=> ADP + Orthophosphate + 1-(5'-Phosphoribosyl)-5-amino-4-(N-succinocarboxamide)-imidazole (R04591, EC 6.3.2.6). Catalysed by phosphoribosylaminoimidazole-succinocarboxamide synthase: BFF78_22260.
9. 1-(5'-Phosphoribosyl)-5-amino-4-(N-succinocarboxamide)-imidazole <=> 1-(5'-Phosphoribosyl)-5-amino-4-imidazolecarboxamide. 1-(5'-Phosphoribosyl)-5-amino-4-(N-succinocarboxamide)-imidazole <=> Fumarate + 1-(5'-Phosphoribosyl)-5-amino-4-imidazolecarboxamide (R04559, EC 4.3.2.2). Catalysed by adenylosuccinate lyase: BFF78_35365.
10. 1-(5'-Phosphoribosyl)-5-amino-4-imidazolecarboxamide <=> 1-(5'-Phosphoribosyl)-5-formamido-4-imidazolecarboxamide. 10-Formyltetrahydrofolate + 1-(5'-Phosphoribosyl)-5-amino-4-imidazolecarboxamide <=> Tetrahydrofolate + 1-(5'-Phosphoribosyl)-5-formamido-4-imidazolecarboxamide (R04560, EC 2.1.2.3). Catalysed by phosphoribosylaminoimidazolecarboxamide formyltransferase / IMP cyclohydrolase: BFF78_16920.
11. 1-(5'-Phosphoribosyl)-5-formamido-4-imidazolecarboxamide <=> IMP. IMP + H2O <=> 1-(5'-Phosphoribosyl)-5-formamido-4-imidazolecarboxamide (R01127, EC 3.5.4.10). Catalysed by phosphoribosylaminoimidazolecarboxamide formyltransferase / IMP cyclohydrolase: BFF78_16920.

## Glycolysis (Embden-Meyerhof pathway), glucose => pyruvate (module M00001, complete in this genome)
1. alpha-D-Glucose <=> alpha-D-Glucose 6-phosphate. ATP + alpha-D-Glucose <=> ADP + alpha-D-Glucose 6-phosphate (R01786, EC 2.7.1.2). Catalysed by glucokinase: BFF78_09900, BFF78_23360, BFF78_30535, BFF78_36925. Alternatively: Polyphosphate + alpha-D-Glucose <=> Polyphosphate + alpha-D-Glucose 6-phosphate (R02189, EC 2.7.1.63). Catalysed by polyphosphate glucokinase: BFF78_15820.
2. alpha-D-Glucose 6-phosphate <=> D-Fructose 6-phosphate. Reaction R13199 (BFF78_06905, BFF78_31565), as in step 9 of module M00004.
3. D-Fructose 6-phosphate <=> D-Fructose 1,6-bisphosphate. ATP + D-Fructose 6-phosphate <=> ADP + D-Fructose 1,6-bisphosphate (R00756, EC 2.7.1.11). Catalysed by ATP-dependent phosphofructokinase / diphosphate-dependent phosphofructokinase: BFF78_14020, BFF78_30580, BFF78_35555.
4. D-Fructose 1,6-bisphosphate <=> Glycerone phosphate + D-Glyceraldehyde 3-phosphate (R01068, EC 4.1.2.13). Catalysed by fructose-bisphosphate aldolase, class II: BFF78_20065, BFF78_37040.
5. Glycerone phosphate <=> D-Glyceraldehyde 3-phosphate. D-Glyceraldehyde 3-phosphate <=> Glycerone phosphate (R01015, EC 5.3.1.1). Catalysed by triosephosphate isomerase (TIM): BFF78_31545.
6. D-Glyceraldehyde 3-phosphate <=> 3-Phospho-D-glyceroyl phosphate. D-Glyceraldehyde 3-phosphate + Orthophosphate + NAD+ <=> 3-Phospho-D-glyceroyl phosphate + NADH + H+ (R01061, EC 1.2.1.12). Catalysed by glyceraldehyde 3-phosphate dehydrogenase (phosphorylating): BFF78_02445, BFF78_31535, BFF78_39790.
7. 3-Phospho-D-glyceroyl phosphate <=> 3-Phospho-D-glycerate. ATP + 3-Phospho-D-glycerate <=> ADP + 3-Phospho-D-glyceroyl phosphate (R01512, EC 2.7.2.3). Catalysed by phosphoglycerate kinase: BFF78_31540.
8. 3-Phospho-D-glycerate <=> 2-Phospho-D-glycerate. 2-Phospho-D-glycerate <=> 3-Phospho-D-glycerate (R01518, EC 5.4.2.11). Catalysed by 2,3-bisphosphoglycerate-dependent phosphoglycerate mutase: BFF78_23100.
9. 2-Phospho-D-glycerate <=> Phosphoenolpyruvate. 2-Phospho-D-glycerate <=> Phosphoenolpyruvate + H2O (R00658, EC 4.2.1.11). Catalysed by enolase 1/2/3: BFF78_24855.
10. Phosphoenolpyruvate <=> Pyruvate. ATP + Pyruvate <=> ADP + Phosphoenolpyruvate (R00200, EC 2.7.1.40). Catalysed by pyruvate kinase: BFF78_14035, BFF78_31125.

## Histidine biosynthesis, PRPP => histidine (module M00026, complete in this genome)
1. 5-Phospho-alpha-D-ribose 1-diphosphate <=> 1-(5-Phospho-D-ribosyl)-ATP. 1-(5-Phospho-D-ribosyl)-ATP + Diphosphate <=> ATP + 5-Phospho-alpha-D-ribose 1-diphosphate (R01071, EC 2.4.2.17). Catalysed by ATP phosphoribosyltransferase: BFF78_34420.
2. 1-(5-Phospho-D-ribosyl)-ATP <=> Phosphoribosyl-AMP. 1-(5-Phospho-D-ribosyl)-ATP + H2O <=> Phosphoribosyl-AMP + Diphosphate (R04035, EC 3.6.1.31). Catalysed by phosphoribosyl-ATP pyrophosphohydrolase: BFF78_34415.
3. Phosphoribosyl-AMP <=> 5-(5-Phospho-D-ribosylaminoformimino)-1-(5-phosphoribosyl)-imidazole-4-carboxamide. Phosphoribosyl-AMP + H2O <=> 5-(5-Phospho-D-ribosylaminoformimino)-1-(5-phosphoribosyl)-imidazole-4-carboxamide (R04037, EC 3.5.4.19). Catalysed by phosphoribosyl-AMP cyclohydrolase: BFF78_30960.
4. 5-(5-Phospho-D-ribosylaminoformimino)-1-(5-phosphoribosyl)-imidazole-4-carboxamide <=> N-(5'-Phospho-D-1'-ribulosylformimino)-5-amino-1-(5''-phospho-D-ribosyl)-4-imidazolecarboxamide (R04640, EC 5.3.1.16). Catalysed by phosphoribosyl isomerase A: BFF78_30925.
5. N-(5'-Phospho-D-1'-ribulosylformimino)-5-amino-1-(5''-phospho-D-ribosyl)-4-imidazolecarboxamide <=> D-erythro-1-(Imidazol-4-yl)glycerol 3-phosphate. N-(5'-Phospho-D-1'-ribulosylformimino)-5-amino-1-(5''-phospho-D-ribosyl)-4-imidazolecarboxamide + L-Glutamine <=> D-erythro-1-(Imidazol-4-yl)glycerol 3-phosphate + 1-(5'-Phosphoribosyl)-5-amino-4-imidazolecarboxamide + L-Glutamate (R04558, EC 4.3.2.10). Catalysed by imidazole glycerol-phosphate synthase subunit HisF: BFF78_30935; imidazole glycerol-phosphate synthase subunit HisH: BFF78_30920.
6. D-erythro-1-(Imidazol-4-yl)glycerol 3-phosphate <=> 3-(Imidazol-4-yl)-2-oxopropyl phosphate. D-erythro-1-(Imidazol-4-yl)glycerol 3-phosphate <=> 3-(Imidazol-4-yl)-2-oxopropyl phosphate + H2O (R03457, EC 4.2.1.19). Catalysed by imidazoleglycerol-phosphate dehydratase: BFF78_30915.
7. 3-(Imidazol-4-yl)-2-oxopropyl phosphate <=> L-Histidinol phosphate. L-Histidinol phosphate + 2-Oxoglutarate <=> 3-(Imidazol-4-yl)-2-oxopropyl phosphate + L-Glutamate (R03243, EC 2.6.1.9). Catalysed by histidinol-phosphate aminotransferase: BFF78_01590, BFF78_21500, BFF78_30910, BFF78_32025.
8. L-Histidinol phosphate <=> L-Histidinol. L-Histidinol phosphate + H2O <=> L-Histidinol + Orthophosphate (R03013, EC 3.1.3.15). Catalysed by histidinol-phosphatase: BFF78_14905.
9. L-Histidinol <=> L-Histidinal. L-Histidinol + NAD+ <=> L-Histidinal + NADH + H+ (R03012, EC 1.1.1.23). Catalysed by histidinol dehydrogenase: BFF78_30905.
10. L-Histidinal <=> L-Histidine. L-Histidinal + H2O + NAD+ <=> L-Histidine + NADH + H+ (R01163, EC 1.1.1.23). Catalysed by histidinol dehydrogenase: BFF78_30905.

## Lysine biosynthesis, succinyl-DAP pathway, aspartate => lysine (module M00016, complete in this genome)
1. L-Aspartate <=> 4-Phospho-L-aspartate. ATP + L-Aspartate <=> ADP + 4-Phospho-L-aspartate (R00480, EC 2.7.2.4). Catalysed by aspartate kinase: BFF78_19920.
2. 4-Phospho-L-aspartate <=> L-Aspartate 4-semialdehyde. L-Aspartate 4-semialdehyde + Orthophosphate + NADP+ <=> 4-Phospho-L-aspartate + NADPH + H+ (R02291, EC 1.2.1.11). Catalysed by aspartate-semialdehyde dehydrogenase: BFF78_19915, BFF78_27625.
3. L-Aspartate 4-semialdehyde <=> (2S,4S)-4-Hydroxy-2,3,4,5-tetrahydrodipicolinate. L-Aspartate 4-semialdehyde + Pyruvate <=> (2S,4S)-4-Hydroxy-2,3,4,5-tetrahydrodipicolinate + H2O (R10147, EC 4.3.3.7). Catalysed by 4-hydroxy-tetrahydrodipicolinate synthase: BFF78_12520, BFF78_28395, BFF78_31745, BFF78_31870.
4. (2S,4S)-4-Hydroxy-2,3,4,5-tetrahydrodipicolinate <=> 2,3,4,5-Tetrahydrodipicolinate. 2,3,4,5-Tetrahydrodipicolinate + NAD+ + H2O <=> (2S,4S)-4-Hydroxy-2,3,4,5-tetrahydrodipicolinate + NADH + H+ (R04198, EC 1.17.1.8). Catalysed by 4-hydroxy-tetrahydrodipicolinate reductase: BFF78_12550. Alternatively: 2,3,4,5-Tetrahydrodipicolinate + NADP+ + H2O <=> (2S,4S)-4-Hydroxy-2,3,4,5-tetrahydrodipicolinate + NADPH + H+ (R04199, EC 1.17.1.8). Catalysed by 4-hydroxy-tetrahydrodipicolinate reductase: BFF78_12550.
5. 2,3,4,5-Tetrahydrodipicolinate <=> N-Succinyl-2-L-amino-6-oxoheptanedioate. Succinyl-CoA + 2,3,4,5-Tetrahydrodipicolinate + H2O <=> CoA + N-Succinyl-2-L-amino-6-oxoheptanedioate (R04365, EC 2.3.1.117). Catalysed by 2,3,4,5-tetrahydropyridine-2,6-dicarboxylate N-succinyltransferase: BFF78_31730.
6. N-Succinyl-2-L-amino-6-oxoheptanedioate <=> N-Succinyl-LL-2,6-diaminoheptanedioate. N-Succinyl-LL-2,6-diaminoheptanedioate + 2-Oxoglutarate <=> N-Succinyl-2-L-amino-6-oxoheptanedioate + L-Glutamate (R04475, EC 2.6.1.17). Catalysed by acetylornithine/N-succinyldiaminopimelate aminotransferase: BFF78_33645; N-succinyldiaminopimelate aminotransferase: BFF78_20100.
7. N-Succinyl-LL-2,6-diaminoheptanedioate <=> LL-2,6-Diaminoheptanedioate. N-Succinyl-LL-2,6-diaminoheptanedioate + H2O <=> Succinate + LL-2,6-Diaminoheptanedioate (R02734, EC 3.5.1.18). Catalysed by succinyl-diaminopimelate desuccinylase: BFF78_15290, BFF78_25810.
8. LL-2,6-Diaminoheptanedioate <=> meso-2,6-Diaminoheptanedioate (R02735, EC 5.1.1.7). Catalysed by diaminopimelate epimerase: BFF78_12165, BFF78_22100.
9. meso-2,6-Diaminoheptanedioate <=> L-Lysine. meso-2,6-Diaminoheptanedioate <=> L-Lysine + CO2 (R00451, EC 4.1.1.20). Catalysed by diaminopimelate decarboxylase: BFF78_14350, BFF78_19810, BFF78_24990, BFF78_41120.

## Heme biosynthesis, plants and bacteria, glutamate => heme (module M00121, complete in this genome)
1. L-Glutamate <=> L-Glutamyl-tRNA(Glu). tRNA(Glu) + L-Glutamate + ATP <=> L-Glutamyl-tRNA(Glu) + Diphosphate + AMP (R05578, EC 6.1.1.17). Catalysed by glutamyl-tRNA synthetase: BFF78_13330, BFF78_36200.
2. L-Glutamyl-tRNA(Glu) <=> (S)-4-Amino-5-oxopentanoate. L-Glutamyl-tRNA(Glu) + NADPH + H+ <=> (S)-4-Amino-5-oxopentanoate + tRNA(Glu) + NADP+ (R04109, EC 1.2.1.70). Catalysed by glutamyl-tRNA reductase: BFF78_18750.
3. (S)-4-Amino-5-oxopentanoate <=> 5-Aminolevulinate. 5-Aminolevulinate <=> (S)-4-Amino-5-oxopentanoate (R02272, EC 5.4.3.8). Catalysed by glutamate-1-semialdehyde 2,1-aminomutase: BFF78_18470, BFF78_39690.
4. 5-Aminolevulinate <=> Porphobilinogen. 2 5-Aminolevulinate <=> Porphobilinogen + 2 H2O (R00036, EC 4.2.1.24). Catalysed by porphobilinogen synthase: BFF78_18700.
5. Porphobilinogen <=> Hydroxymethylbilane. 4 Porphobilinogen + H2O <=> Hydroxymethylbilane + 4 Ammonia (R00084, EC 2.5.1.61). Catalysed by hydroxymethylbilane synthase: BFF78_18745, BFF78_39520.
6. Hydroxymethylbilane <=> Uroporphyrinogen III. Hydroxymethylbilane <=> Uroporphyrinogen III + H2O (R03165, EC 4.2.1.75). Catalysed by uroporphyrinogen III methyltransferase / synthase: BFF78_18740.
7. Uroporphyrinogen III <=> Coproporphyrinogen III. Uroporphyrinogen III <=> Coproporphyrinogen III + 4 CO2 (R03197, EC 4.1.1.37). Catalysed by uroporphyrinogen decarboxylase: BFF78_10980.
8. Coproporphyrinogen III <=> Protoporphyrinogen IX. Coproporphyrinogen III + 2 S-Adenosyl-L-methionine <=> Protoporphyrinogen IX + 2 CO2 + 2 L-Methionine + 2 5'-Deoxyadenosine (R06895, EC 1.3.98.3). Catalysed by oxygen-independent coproporphyrinogen III oxidase: BFF78_19385.
9. Protoporphyrinogen IX <=> Protoporphyrin. Protoporphyrinogen IX + 3 Oxygen <=> Protoporphyrin + 3 Hydrogen peroxide (R03222, EC 1.3.3.4). Catalysed by protoporphyrinogen/coproporphyrinogen III oxidase: BFF78_10955.
10. Protoporphyrin <=> Heme. Protoporphyrin + Fe2+ <=> Heme + 2 H+ (R00310, EC 4.98.1.1). Catalysed by protoporphyrin/coproporphyrin ferrochelatase: BFF78_11880.

## Cobalamin biosynthesis, cobyrinate a,c-diamide => cobalamin (module M00122, complete in this genome)
1. Cob(II)yrinate a,c diamide <=> Adenosyl cobyrinate a,c diamide. 2 ATP + 2 Cob(II)yrinate a,c diamide + [Reduced NADPH---hemoprotein reductase] <=> 2 Triphosphate + 2 Adenosyl cobyrinate a,c diamide + [Oxidized NADPH---hemoprotein reductase] (R12184, EC 2.5.1.17). Catalysed by cob(I)alamin adenosyltransferase: BFF78_14215; cob(I)alamin adenosyltransferase: BFF78_32070.
2. Adenosyl cobyrinate a,c diamide <=> Adenosyl cobyrinate hexaamide. Adenosyl cobyrinate a,c diamide + 4 L-Glutamine + 4 ATP + 4 H2O <=> Adenosyl cobyrinate hexaamide + 4 L-Glutamate + 4 Orthophosphate + 4 ADP (R05225, EC 6.3.5.10). Catalysed by adenosylcobyric acid synthase: BFF78_32085.
3. Adenosyl cobyrinate hexaamide <=> Adenosyl cobinamide. ATP + Adenosyl cobyrinate hexaamide + (R)-1-Aminopropan-2-ol <=> ADP + Orthophosphate + Adenosyl cobinamide (R07302, EC 6.3.1.10). Catalysed by adenosylcobinamide-phosphate synthase: BFF78_32090.
